One subsystem of ecoli_k12_genome (kshitijtandon/fisabio-gapseq-workshop), a genome-scale metabolic model of an organism or community that the file does not name: 4 reactions and 3 genes.

1. Glyoxylate:NADP+ oxidoreductase (CoA-oxalylating), EC 1.2.1.17
   Glyoxalate + NADP + CoA <-> NADPH + Oxalyl-CoA  (cytosol)
   Genes: NP_416260.1

2. Succinyl-CoA:oxalate CoA-transferase, EC 2.8.3.2
   H+ + Oxalate + Succinyl-CoA <-> Succinate + Oxalyl-CoA  (cytosol)
   Genes: NP_416872.4

3. oxalyl-CoA carboxy-lyase (formyl-CoA-forming), EC 4.1.1.8
   H+ + Oxalyl-CoA -> CO2 + Formyl-CoA  (cytosol)
   Genes: NP_416874.1

4. Formyl-CoA hydrolase, EC 3.1.2.10
   H2O + Formyl-CoA -> 2 H+ + CoA + Formate  (cytosol)

Subsystem: oxalate degradation III